Ascorbate and aldarate metabolism in Butyricimonas virosa (metagenomic species pangenome msp_0128)
Subsystem of Gut microbiome atlas model msp_0128, a genome-scale metabolic model of Butyricimonas virosa (metagenomic species pangenome msp_0128). It holds 3 reactions.
The model file names no subsystems; reactions are grouped by the subsystem or pathway that their identifiers have in BiGG, VMH, KEGG or MetaCyc, so a group may be only a fragment of its pathway.

- 2 H2O + NAD + Glucurone -> NADH + 3 H+ + D-Glucarate in the cytosol. D-Glucuronolactone:NAD+ oxidoreductase (EC 1.2.1.3), no gene assigned.
- L-Ascorbate + H+ + Protein N-pros-phosphohistidine -> Protein histidine + L-Ascorbate 6-phosphate in the cytosol. rxn07486 (EC 2.7.1.69), no gene assigned.
- H2O + L-Galactose 1-phosphate -> Phosphate + H+ + L-Galactose in the cytosol. rxn07489 (EC 3.1.3.-), no gene assigned.